Pyruvate metabolism in an organism or community that the file does not name
Subsystem of Methylocystis_spSB2 (SergioBordel/ModelsMethanotrophs), a genome-scale metabolic model of an organism or community that the file does not name. It holds 8 reactions and 11 genes.
The model file names no subsystems; reactions are grouped by the subsystem or pathway that their identifiers have in BiGG, VMH, KEGG or MetaCyc, so a group may be only a fragment of its pathway.

1. phosphate oxaloacetate carboxy lyase adding phosphatephosphoenolpyruvate forming (rxn00251_c0), EC 4.1.1.31
   Phosphate + Oxaloacetate + H+ ⇌ H2O + CO2 + Phosphoenolpyruvate  (cytosol_0)
   Genes: 6666666.375241.peg.3064 or 6666666.375241.peg.914 or 6666666.375241.peg.3558 or 6666666.375241.peg.3064 or 6666666.375241.peg.914 or 6666666.375241.peg.3558

2. ATP pyruvate phosphate phosphotransferase (rxn00151_c0), EC 2.7.9.1
   ATP + Phosphate + Pyruvate ⇌ PPi + AMP + Phosphoenolpyruvate + 2 H+  (cytosol_0)
   Genes: 6666666.375241.peg.1618

3. (S)-lactaldehyde:NAD+ oxidoreductase (rxn01053_c0), EC 1.2.1.-, 1.2.1.21, 1.2.1.22
   H2O + NAD + L-Lactaldehyde ⇌ NADH + 2 H+ + L-Lactate  (cytosol_0)
   Genes: 6666666.375241.peg.3580 or 6666666.375241.peg.3580

4. Acetyl phosphate phosphohydrolase (rxn00227_c0), EC 3.6.1.7
   H2O + Acetylphosphate → Phosphate + Acetate + H+  (cytosol_0)
   Genes: 6666666.375241.peg.1722

5. (S)-Malate:NADP+ oxidoreductase(oxaloacetate-decarboxylating) (rxn00161_c0), EC 1.1.1.40
   NADP + L-Malate → NADPH + CO2 + Pyruvate  (cytosol_0)
   Genes: 6666666.375241.peg.1603

6. ATP:pyruvate,water phosphotransferase (rxn00147_c0), EC 2.7.9.2
   H2O + ATP + Pyruvate → Phosphate + AMP + Phosphoenolpyruvate + 3 H+  (cytosol_0)
   Genes: 6666666.375241.peg.3376 or 6666666.375241.peg.3376 or 6666666.375241.peg.3376 or 6666666.375241.peg.3376

7. S Lactoylglutathione hydrolase (rxn01274_c0), EC 3.1.2.6
   H2O + (R)-S-Lactoylglutathione → GSH + H+ + D-Lactate  (cytosol_0)
   Genes: 6666666.375241.peg.1733

8. S Lactoylglutathione methylglyoxal lyase isomerizing (rxn01834_c0), EC 4.4.1.5
   (R)-S-Lactoylglutathione ⇌ GSH + 2-Oxopropanal  (cytosol_0)
   Genes: 6666666.375241.peg.3110 or 6666666.375241.peg.802 or 6666666.375241.peg.3110 or 6666666.375241.peg.802

Genes: 6666666.375241.peg.3376, 6666666.375241.peg.3064, 6666666.375241.peg.914, 6666666.375241.peg.3558, 6666666.375241.peg.3580, 6666666.375241.peg.1618, 6666666.375241.peg.1722, 6666666.375241.peg.1603, 6666666.375241.peg.1733, 6666666.375241.peg.3110, 6666666.375241.peg.802